Path2Models BMID000000142817: Pyrimidine metabolism
Organism: Helicobacter pylori Rif2
38 reactions and 34 genes.
The model assigns no subsystems; reactions are grouped by the KEGG pathway of their KEGG reaction, so a group may be only a fragment of its pathway. Arrows are two-way because the pipeline did not curate directions.

reaction | equation | compartment | EC | gene rule | PMID
ATP:UMP phosphotransferase | UDP + ADP <-> ATP + UMP(2-) | intracellular | 2.7.4.14, 2.7.4.22, 2.7.4.25, 2.7.4.4 | C730_04000 | -
Uridine 5'-monophosphate phosphohydrolase | H2O + UMP(2-) <-> uridine + phosphate | intracellular | 3.1.3.1, 3.1.3.2, 3.1.3.25, 3.1.3.31, 3.1.3.5, 3.1.4.16 | C730_04790 | -
orotidine-5'-phosphate carboxy-lyase (UMP-forming) | H(+) + orotidine 5'-phosphate(3-) <-> CO(2) + UMP(2-) | intracellular | 4.1.1.23 | C730_00025 | -
(S)-dihydroorotate:fumarate oxidoreductase | orotate + succinate(2-) <-> (S)-dihydroorotate + fumarate(2-) | intracellular | 1.3.98.1 | C730_05235 | -
(S)-dihydroorotate amidohydrolase | H2O + (S)-dihydroorotate <-> H(+) + N-carbamoyl-L-aspartate(2-) | intracellular | 3.5.2.3 | C730_01345 or C730_03000 | -
carbamoyl-phosphate:L-aspartate carbamoyltransferase | H(+) + N-carbamoyl-L-aspartate(2-) + phosphate <-> carbamoyl phosphate(2-) + L-aspartate(1-) | intracellular | 2.1.3.2 | C730_05600 | -
hydrogen-carbonate:L-glutamine amido-ligase (ADP-forming, carbamate-phosphorylating) | H2O + 2 ATP + L-glutamine zwitterion + bicarbonate <-> 2 H(+) + carbamoyl phosphate(2-) + 2 ADP + L-glutamate + phosphate | intracellular | 6.3.5.5 | C730_04735 or C730_06395 | -
UTP:L-glutamine amido-ligase (ADP-forming) | 2 H(+) + CTP(3-) + ADP + L-glutamate + phosphate <-> UTP (3-) + H2O + ATP + L-glutamine zwitterion | intracellular | 6.3.4.2 | C730_01770 | -
UTP:RNA uridylyltransferase | diphosphate(3-) + A 3'-phosphopolynucleotide <-> UTP (3-) + A 3'-phosphopolynucleotide | intracellular | 2.7.7.48, 2.7.7.52, 2.7.7.6 | C730_03995 or C730_06200 or C730_06690 | -
polyribonucleotide:phosphate uridylyltransferase | UDP + A 3'-phosphopolynucleotide <-> A 3'-phosphopolynucleotide + phosphate | intracellular | 2.7.7.8 | C730_06285 | -
CTP:RNA cytidylyltransferase (DNA-directed) | A 3'-phosphopolynucleotide + CTP(3-) <-> diphosphate(3-) + A 3'-phosphopolynucleotide | intracellular | 2.7.7.48, 2.7.7.6 | C730_03995 or C730_06200 or C730_06690 | -
polyribonucleotide:phosphate cytidylyltransferase | CDP + A 3'-phosphopolynucleotide <-> A 3'-phosphopolynucleotide + phosphate | intracellular | 2.7.7.8 | C730_06285 | -
Orotidine-5'-phosphate:diphosphate phospho-alpha-D-ribosyl-transferase | orotate + 5-phosphoribosyl diphosphate <-> diphosphate(3-) + orotidine 5'-phosphate(3-) | intracellular | 2.4.2.10 | C730_06505 | -
Deoxycytidine triphosphate:DNA deoxynucleotidyltransferase (DNA-directed) | diphosphate(3-) + DNA <-> dCTP(3-) + DNA | intracellular | 2.7.7.7 | C730_02570 or C730_03700 or C730_05290 or C730_06365 or C730_06455 or C730_07170 or C730_07565 or C730_07615 | -
ATP:dCDP phosphotransferase | H(+) + ATP + dCDP <-> dCTP(3-) + ADP | intracellular | 2.7.4.6 | C730_00985 | -
dCTP aminohydrolase | H(+) + H2O + dCTP(3-) <-> NH4(+) + dUTP(3-) | intracellular | 3.5.4.13, 3.5.4.14 | C730_01890 | -
dUTP nucleotidohydrolase | H2O + dUTP(3-) <-> H(+) + diphosphate(3-) + dUMP | intracellular | 3.6.1.19, 3.6.1.23 | C730_04440 | -
5,10-methylenetetrahydrofolate,NADPH:dUMP C-methyltransferase | H(+) + (6R)-5,10-methylenetetrahydrofolate + dUMP + NADPH <-> dTMP + NADP(+) + (6S)-5,6,7,8-tetrahydrofolate | intracellular | 2.1.1.148 | C730_07945 | -
ATP:dTMP phosphotransferase | dTDP + ADP <-> dTMP + ATP | intracellular | 2.7.4.12, 2.7.4.9 | C730_07635 | -
Thymidylate 5'-phosphohydrolase | H2O + dTMP <-> thymidine + phosphate | intracellular | 3.1.3.35, 3.1.3.5 | C730_04790 | -
NADPH:oxidized-thioredoxin oxidoreductase | H(+) + thioredoxin disulfide + NADPH <-> thioredoxin + NADP(+) | intracellular | 1.6.4.5, 1.8.1.9 | C730_04235 or C730_06010 | -
2'-Deoxyuridine 5'-diphosphate:oxidized-thioredoxin 2'-oxidoreductase | thioredoxin + UDP <-> thioredoxin disulfide + H2O + dUDP | intracellular | 1.17.4.1 | C730_01845 or C730_03510 | -
ATP:dUDP phosphotransferase | H(+) + ATP + dUDP <-> dUTP(3-) + ADP | intracellular | 2.7.4.6 | C730_00985 | -
ATP:dUMP phosphotransferase | dUDP + ADP <-> dUMP + ATP | intracellular | 2.7.4.14, 2.7.4.22, 2.7.4.25, 2.7.4.4, 2.7.4.9, 2.7.4.- | C730_07635 | -
2'-Deoxycytidine diphosphate:oxidized-thioredoxin 2'-oxidoreductase | thioredoxin + CDP <-> thioredoxin disulfide + H2O + dCDP | intracellular | 1.17.4.1 | C730_01845 or C730_03510 | -
deoxythymidine triphosphate:DNA deoxynucleotidyltransferase (DNA-directed) | diphosphate(3-) + DNA <-> dTTP(3-) + DNA | intracellular | 2.7.7.7 | C730_02570 or C730_03700 or C730_05290 or C730_06365 or C730_06455 or C730_07170 or C730_07565 or C730_07615 | -
ATP:dTDP phosphotransferase | H(+) + dTDP + ATP <-> dTTP(3-) + ADP | intracellular | 2.7.4.6 | C730_00985 | -
CTP aminohydrolase | H(+) + H2O + CTP(3-) <-> UTP (3-) + NH4(+) | intracellular | 3.5.4.13 | C730_01890 | -
UTP:ammonia ligase (ADP-forming) | 2 H(+) + CTP(3-) + ADP + phosphate <-> UTP (3-) + NH4(+) + ATP | intracellular | 6.3.4.2 | C730_01770 | -
ATP:UDP phosphotransferase | H(+) + UDP + ATP <-> UTP (3-) + ADP | intracellular | 2.7.4.6 | C730_00985 | -
(S)-dihydroorotate:quinone oxidoreductase | orotate + a quinol <-> a quinone + (S)-dihydroorotate | intracellular | 1.3.5.2 | C730_05235 | -
(S)-dihydroorotate:NAD+ oxidoreductase | H(+) + NADH(2-) + orotate <-> (S)-dihydroorotate + NAD(+) | intracellular | 1.3.1.14, 1.3.3.2, 1.3.99.11 | C730_05235 | -
ATP:CDP phosphotransferase | H(+) + CDP + ATP <-> CTP(3-) + ADP | intracellular | 2.7.4.3, 2.7.4.6 | C730_00985 | -
Cytidine-5'-monophosphate phosphohydrolase | H2O + CMP <-> cytidine + phosphate | intracellular | 3.1.3.1, 3.1.3.2, 3.1.3.5 | C730_04790 | -
2'-Deoxycytidine 5'-monophosphate phosphohydrolase | H2O + dCMP(2-) <-> 2'-deoxycytidine + phosphate | intracellular | 3.1.3.-, 3.1.3.5 | C730_04790 | -
deoxyuridine:orthophosphate 2-deoxy-D-ribosyltransferase | 2'-deoxyuridine + phosphate <-> uracil + 2-deoxy-alpha-D-ribose 1-phosphate(2-) | intracellular | 2.4.2.1, 2.4.2.2, 2.4.2.23, 2.4.2.4 | C730_06095 | -
2',3'-Cyclic UMP 3'-nucleotidohydrolase | H2O + 2',3'-cyclic UMP <-> H(+) + 3'-UMP | intracellular | 3.1.4.16 | C730_00510 | -
2',3'-Cyclic CMP 3'-nucleotidohydrolase | H2O + 2',3'-cyclic CMP <-> H(+) + 3'-CMP | intracellular | 3.1.4.16 | C730_00510 | -

Genes: C730_01845, C730_03510, C730_04000, C730_07945, C730_04735, C730_06395, C730_05600, C730_01345, C730_03000, C730_05235, C730_06505, C730_06285, C730_03995, C730_06200, C730_06690, C730_00985, C730_01890, C730_01770, C730_04790, C730_04235, C730_06010, C730_02570, C730_03700, C730_05290, C730_06365, C730_06455, C730_07170, C730_07565, C730_07615, C730_04440, C730_07635, C730_06095, C730_00025, C730_00510